# 2-Oxocarboxylic acid metabolism - Polyergus mexicanus
KEGG pathway pmec01210
Organism: Polyergus mexicanus (Eukaryotes > Animals > Insects > Hymenoptera)
Genes are placed on KEGG's reference pathway by orthology. The organism may not use every step.
Class: Pathway map

2-Oxocarboxylic acids, also called 2-oxo acids and alpha-keto acids, are the most elementary set of metabolites that includes pyruvate (2-oxopropanoate), 2-oxobutanoate, oxaloacetate (2-oxosuccinate) and 2-oxoglutarate. This diagram illustrates the architecture of chain extension and modification reaction modules for 2-oxocarboxylic acids. The chain extension module RM001 is a tricarboxylic pathway where acetyl-CoA derived carbon is used to extend the chain length by one. The chain modification modules RM002 (including RM032) and RM033, together with a reductive amination step (RC00006 or RC00036), generate basic and branched-chain amino acids, respectively. The modification module RM030 is used in the biosynthesis of glucosinolates, a class of plant secondary metabolites, for conversion to oxime followed by addition of thio-glucose moiety. Furthermore, the chain extension from 2-oxoadipate to 2-oxosuberate is followed by coenzyme B biosynthesis in methonogenic archaea.

Citrate cycle, first carbon oxidation, oxaloacetate => 2-oxoglutarate (module M00010, complete in this genome)
(1) Oxaloacetate + Acetyl-CoA => Citrate. Citrate + CoA <=> Acetyl-CoA + H2O + Oxaloacetate (R00351, EC 2.3.3.1). Catalysed by citrate synthase: 138934902, Kdn (138936027).
(2) Citrate => Isocitrate. Citrate <=> cis-Aconitate + H2O (R01325, EC 4.2.1.3). Catalysed by aconitate hydratase: 138931786, 138934839. Then: Isocitrate <=> cis-Aconitate + H2O (R01900, EC 4.2.1.3). Catalysed by aconitate hydratase: 138931786, 138934839. Alternatively: Citrate <=> Isocitrate (R01324, EC 4.2.1.3). Catalysed by aconitate hydratase: 138931786, 138934839.
(3) Isocitrate => 2-Oxoglutarate. Isocitrate + NADP+ <=> Oxalosuccinate + NADPH + H+ (R01899, EC 1.1.1.42). Catalysed by isocitrate dehydrogenase: Idh (138938903). Then: Oxalosuccinate <=> 2-Oxoglutarate + CO2 (R00268, EC 1.1.1.42). Catalysed by isocitrate dehydrogenase: Idh. Alternatively: Isocitrate + NADP+ <=> 2-Oxoglutarate + CO2 + NADPH + H+ (R00267, EC 1.1.1.42). Catalysed by isocitrate dehydrogenase: Idh. Alternatively: Isocitrate + NAD+ <=> 2-Oxoglutarate + CO2 + NADH + H+ (R00709, EC 1.1.1.41). Catalysed by isocitrate dehydrogenase (NAD+): Idh3g (138938737), Idh3b (138939932), Idh3a (138940920).

Further reactions
  3-Methyl-2-oxobutanoic acid <=> L-Valine. L-Valine + 2-Oxoglutarate <=> 3-Methyl-2-oxobutanoic acid + L-Glutamate (R01214, EC 2.6.1.42). Catalysed by branched-chain amino acid aminotransferase: Bcat (138934792).
  (S)-3-Methyl-2-oxopentanoic acid <=> L-Isoleucine. L-Isoleucine + 2-Oxoglutarate <=> (S)-3-Methyl-2-oxopentanoic acid + L-Glutamate (R02199, EC 2.6.1.42). Catalysed by branched-chain amino acid aminotransferase: Bcat.
  N-Acetylornithine => L-Ornithine. N-Acetylornithine + H2O <=> Acetate + L-Ornithine (R00669, EC 3.5.1.14). Catalysed by aminoacylase: 138936308.
  2-Oxoglutarate <=> L-Glutamate. L-Alanine + 2-Oxoglutarate <=> Pyruvate + L-Glutamate (R00258, EC 2.6.1.2). Catalysed by alanine transaminase: 138945161.
  Links 2-Oxoglutarate + L-Phenylalanine and L-Glutamate + Phenylpyruvate. L-Phenylalanine + 2-Oxoglutarate <=> Phenylpyruvate + L-Glutamate (R00694, EC 2.6.1.1). Catalysed by aspartate aminotransferase, cytoplasmic: Got1 (138935206); aspartate aminotransferase, mitochondrial: Got2 (138941165).
  Links 2-Oxoglutarate + L-Tyrosine and L-Glutamate + 3-(4-Hydroxyphenyl)pyruvate. L-Tyrosine + 2-Oxoglutarate <=> 3-(4-Hydroxyphenyl)pyruvate + L-Glutamate (R00734, EC 2.6.1.1). Catalysed by aspartate aminotransferase, cytoplasmic: Got1; aspartate aminotransferase, mitochondrial: Got2.
  2-Oxoglutarate => Succinyl-CoA. 2-Oxoglutarate + CoA + NAD+ <=> Succinyl-CoA + CO2 + NADH + H+ (R08549, EC 1.2.1.105). Catalysed by 2-oxoglutarate dehydrogenase E1 component: Nc73ef (138939745); dihydrolipoyl dehydrogenase: 138934188; 2-oxoglutarate dehydrogenase E2 component (dihydrolipoamide succinyltransferase): 138931761.
  2-Oxoadipate => Glutaryl-CoA. 2-Oxoadipate + CoA + NAD+ <=> Glutaryl-CoA + CO2 + NADH + H+ (R01933, EC 1.2.1.-). Catalysed by dihydrolipoyl dehydrogenase: 138934188; 2-oxoglutarate dehydrogenase E2 component (dihydrolipoamide succinyltransferase): 138931761; 2-oxoadipate dehydrogenase E1 component: 138940761.
  2-Oxoadipate <=> L-2-Aminoadipate. L-2-Aminoadipate + 2-Oxoglutarate <=> 2-Oxoadipate + L-Glutamate (R01939, EC 2.6.1.39). Catalysed by kynurenine/2-aminoadipate aminotransferase: 138933203, 138940190.
  Pyruvate => Acetyl-CoA. Pyruvate + CoA + NAD+ <=> Acetyl-CoA + CO2 + NADH + H+ (R00209, EC 1.2.1.104). Catalysed by pyruvate dehydrogenase E1 component subunit alpha: 138933470; pyruvate dehydrogenase E1 component subunit beta: Pdhb (138932458), 138935127; dihydrolipoyl dehydrogenase: 138934188; pyruvate dehydrogenase E2 component (dihydrolipoyllysine-residue acetyltransferase): 138934757, Muc (138939681).
  3-Methyl-2-oxobutanoic acid => 2-Methylpropanoyl-CoA. 3-Methyl-2-oxobutanoic acid + CoA + NAD+ <=> 2-Methylpropanoyl-CoA + CO2 + NADH + H+ (R01210, EC 1.2.1.25). Catalysed by 2-oxoisovalerate dehydrogenase E1 component subunit alpha: Bckdha (138944819); 2-oxoisovalerate dehydrogenase E1 component subunit beta: Bckdhb (138941536); dihydrolipoyl dehydrogenase: 138934188; 2-oxoisovalerate dehydrogenase E2 component (dihydrolipoyl transacylase): Dbct (138931712).
  2-Oxobutanoate <=> (S)-2-Aminobutanoate. (S)-2-Aminobutanoate + 2-Oxoglutarate <=> 2-Oxobutanoate + L-Glutamate (R10991, EC 2.6.1.42). Catalysed by branched-chain amino acid aminotransferase: Bcat.
  (S)-3-Methyl-2-oxopentanoic acid => (S)-2-Methylbutanoyl-CoA. (S)-3-Methyl-2-oxopentanoic acid + CoA + NAD+ <=> (S)-2-Methylbutanoyl-CoA + CO2 + NADH + H+ (R03171, EC 1.2.1.25). Catalysed by 2-oxoisovalerate dehydrogenase E1 component subunit alpha: Bckdha; 2-oxoisovalerate dehydrogenase E1 component subunit beta: Bckdhb; dihydrolipoyl dehydrogenase: 138934188; 2-oxoisovalerate dehydrogenase E2 component (dihydrolipoyl transacylase): Dbct.
  Oxaloacetate <=> L-Aspartate. L-Aspartate + 2-Oxoglutarate <=> Oxaloacetate + L-Glutamate (R00355, EC 2.6.1.1). Catalysed by aspartate aminotransferase, cytoplasmic: Got1; aspartate aminotransferase, mitochondrial: Got2.
  4-Methyl-2-oxopentanoate <=> L-Leucine. L-Leucine + 2-Oxoglutarate <=> 4-Methyl-2-oxopentanoate + L-Glutamate (R01090, EC 2.6.1.42). Catalysed by branched-chain amino acid aminotransferase: Bcat.
  4-Methyl-2-oxopentanoate => 3-Methylbutanoyl-CoA. 4-Methyl-2-oxopentanoate + CoA + NAD+ <=> 3-Methylbutanoyl-CoA + CO2 + NADH + H+ (R01651, EC 1.2.1.25). Catalysed by 2-oxoisovalerate dehydrogenase E1 component subunit alpha: Bckdha; 2-oxoisovalerate dehydrogenase E1 component subunit beta: Bckdhb; dihydrolipoyl dehydrogenase: 138934188; 2-oxoisovalerate dehydrogenase E2 component (dihydrolipoyl transacylase): Dbct.
  Links 2-Oxo-5-methylthiopentanoic acid and Homomethionine. 2-Oxo-5-methylthiopentanoic acid + L-Amino acid <=> Homomethionine + 2-Oxo acid (R08622, EC 2.6.1.-). Catalysed by branched-chain amino acid aminotransferase: Bcat.
  Links 2-Oxo-6-methylthiohexanoic acid and Dihomomethionine. 2-Oxo-6-methylthiohexanoic acid + L-Amino acid <=> Dihomomethionine + 2-Oxo acid (R08626, EC 2.6.1.-). Catalysed by branched-chain amino acid aminotransferase: Bcat.

Modules complete in this genome
  Citrate cycle, first carbon oxidation, oxaloacetate => 2-oxoglutarate (M00010)
  Citrate cycle, second carbon oxidation, 2-oxoglutarate => oxaloacetate (M00011)
  Pyruvate oxidation, pyruvate => acetyl-CoA (M00307)
